One subsystem of Path2Models BMID000000142257, a genome-scale metabolic model of Alteromonas macleodii AltDE1: 10 reactions and 8 genes.
The model assigns no subsystems; reactions are grouped by the KEGG pathway of their KEGG reaction, so a group may be only a fragment of its pathway. Arrows are two-way because the pipeline did not curate directions.

1. D-fructose-1,6-bisphosphate D-glyceraldehyde-3-phosphate-lyase (glycerone-phosphate-forming), EC 4.1.2.13
   D-fructofuranose 1,6-bisphosphate(4-) <=> D-glyceraldehyde 3-phosphate + glycerone phosphate  (intracellular)
   Genes: amad1_04080

2. D-glyceraldehyde-3-phosphate aldose-ketose-isomerase, EC 5.3.1.1
   glycerone phosphate <=> D-glyceraldehyde 3-phosphate  (intracellular)
   Genes: amad1_09845

3. D-Fructose 1-phosphate D-glyceraldehyde-3-phosphate-lyase, EC 4.1.2.13
   D-glyceraldehyde + glycerone phosphate <=> D-fructofuranose 1-phosphate(2-)  (intracellular)
   Genes: amad1_04080

4. ATP:D-fructose-6-phosphate 1-phosphotransferase, EC 2.7.1.11
   H(+) + D-fructofuranose 1,6-bisphosphate(4-) + ADP <=> ATP + beta-D-fructofuranose 6-phosphate(2-)  (intracellular)
   Genes: amad1_10520 or amad1_01045

5. D-Fructose-1,6-bisphosphate 1-phosphohydrolase, EC 3.1.3.11
   H2O + D-fructofuranose 1,6-bisphosphate(4-) <=> beta-D-fructofuranose 6-phosphate(2-) + phosphate  (intracellular)
   Genes: amad1_01045 or amad1_10520

6. ATP:D-fructose 6-phosphotransferase, EC 2.7.1.1, 2.7.1.4
   H(+) + ADP + beta-D-fructofuranose 6-phosphate(2-) <=> beta-D-fructofuranose + ATP  (intracellular)
   Genes: amad1_18700

7. alpha-D-Glucose aldose-ketose-isomerase, EC 5.3.1.5
   alpha-D-glucose <=> beta-D-fructofuranose  (intracellular)
   Genes: amad1_19770

8. D-Mannitol:NAD+ 2-oxidoreductase, EC 1.1.1.11, 1.1.1.67
   H(+) + NADH(2-) + beta-D-fructofuranose <=> D-mannitol + NAD(+)  (intracellular)
   Genes: amad1_09220

9. diphosphate:D-fructose-6-phosphate 1-phosphotransferase, EC 2.7.1.90
   H(+) + D-fructofuranose 1,6-bisphosphate(4-) + phosphate <=> diphosphate(3-) + beta-D-fructofuranose 6-phosphate(2-)  (intracellular)
   Genes: amad1_01045 or amad1_10520

10. alpha-D-mannosyl-3-phosphoglycerate phosphohydrolase, EC 3.1.3.70
   2-(alpha-D-mannosyl)-D-glycerate + phosphate <=> 2-(alpha-D-mannosyl)-3-phosphonatoglycerate(3-) + H2O  (intracellular)
   Genes: amad1_11300

Genes: amad1_04080, amad1_09845, amad1_10520, amad1_01045, amad1_19770, amad1_09220, amad1_18700, amad1_11300

Subsystem: Fructose and mannose metabolism